One subsystem of AGORA 1.03 Lactobacillus sakei subsp. sakei 23K, a genome-scale metabolic model of Lactobacillus sakei subsp. sakei 23K: 18 reactions and 2 genes.

1. Hydrolysis of L-alanyl-L-aspartate
   L-alanyl-L-aspartate + H2O ⇌ L-alanine + L-aspartate(1-)  (cytosol)
   Genes: 314315.21.peg.1663 or 314315.21.peg.1663 or 314315.21.peg.1487

2. Hydrolysis of L-alanyl-L-glutamine
   L-alanyl-L-glutamine + H2O ⇌ L-alanine + L-glutamine  (cytosol)
   Genes: 314315.21.peg.1663 or 314315.21.peg.1663 or 314315.21.peg.1487

3. Hydrolysis of L-alanyl-L-glutamate
   L-alanyl-L-glutamate + H2O ⇌ L-alanine + L-glutamate(1-)  (cytosol)
   Genes: 314315.21.peg.1663 or 314315.21.peg.1663 or 314315.21.peg.1487

4. Hydrolysis of L-alanylglycine
   L-alanylglycine + H2O ⇌ L-alanine + Glycine  (cytosol)
   Genes: 314315.21.peg.1663 or 314315.21.peg.1663 or 314315.21.peg.1487

5. Hydrolysis of L-alanyl-L-histidine
   L-alanyl-L-histidine + H2O ⇌ L-alanine + L-histidine  (cytosol)
   Genes: 314315.21.peg.1663 or 314315.21.peg.1663 or 314315.21.peg.1487

6. Hydrolysis of L-alanyl-L-leucine
   L-alanyl-L-leucine + H2O ⇌ L-alanine + L-leucine  (cytosol)
   Genes: 314315.21.peg.1663 or 314315.21.peg.1663 or 314315.21.peg.1487

7. Hydrolysis of L-alanyl-L-threonine
   L-alanyl-L-threonine + H2O ⇌ L-alanine + L-threonine  (cytosol)
   Genes: 314315.21.peg.1663 or 314315.21.peg.1663 or 314315.21.peg.1487

8. Hydrolysis of L-methionyl-L-alanine
   H2O + L-methionyl-L-alanine ⇌ L-alanine + L-methionine  (cytosol)
   Genes: 314315.21.peg.1487 or 314315.21.peg.1663 or 314315.21.peg.1663

9. Hydrolysis of Glycyl-L-methionine
   Glycyl-L-methionine + H2O ⇌ Glycine + L-methionine  (cytosol)
   Genes: 314315.21.peg.1663 or 314315.21.peg.1663 or 314315.21.peg.1487

10. Hydrolysis of Glycyl-L-asparagine
   Glycyl-L-asparagine + H2O ⇌ L-asparagine + Glycine  (cytosol)
   Genes: 314315.21.peg.1663 or 314315.21.peg.1663 or 314315.21.peg.1487

11. Hydrolysis of Glycyl-L-aspartate
   Glycyl-L-aspartate + H2O ⇌ L-aspartate(1-) + Glycine  (cytosol)
   Genes: 314315.21.peg.1663 or 314315.21.peg.1663 or 314315.21.peg.1487

12. Hydrolysis of Glycyl-L-glutamine
   Glycyl-L-glutamine + H2O ⇌ L-glutamine + Glycine  (cytosol)
   Genes: 314315.21.peg.1663 or 314315.21.peg.1663 or 314315.21.peg.1487

13. Hydrolysis of Glycyl-L-glutamate
   Glycyl-L-glutamate + H2O ⇌ L-glutamate(1-) + Glycine  (cytosol)
   Genes: 314315.21.peg.1663 or 314315.21.peg.1663 or 314315.21.peg.1487

14. Hydrolysis of Glycylleucine, EC 3.4.11.2
   Glycylleucine + H2O ⇌ Glycine + L-leucine  (cytosol)
   Genes: 314315.21.peg.1663 or 314315.21.peg.1663 or 314315.21.peg.1487

15. Hydrolysis of Glycylphenylalanine, EC 3.4.11.2, 3.4.13
   Glycylphenylalanine + H2O ⇌ Glycine + L-phenylalanine  (cytosol)
   Genes: 314315.21.peg.1663 or 314315.21.peg.1663 or 314315.21.peg.1487

16. Hydrolysis of Prolylglycine, EC 3.4.13.18
   Glycylproline + H2O ⇌ Glycine + L-proline  (cytosol)
   Genes: 314315.21.peg.1663 or 314315.21.peg.1663 or 314315.21.peg.1487

17. Hydrolysis of Glycyl-L-tyrosine
   Glycyl-L-tyrosine + H2O ⇌ Glycine + L-tyrosine  (cytosol)
   Genes: 314315.21.peg.1663 or 314315.21.peg.1663 or 314315.21.peg.1487

18. Gly-Cys aminopeptidase
   Gly-Cys + H2O → L-cysteine + Glycine  (cytosol)
   Genes: 314315.21.peg.1663 or 314315.21.peg.1663 or 314315.21.peg.1487

Subsystem: Peptide metabolism